2014_08_27_model (marichards/methanococcus): genome-scale metabolic model of an organism or community that the file does not name
File 2014_08_27_model.mat in the GitHub repository marichards/methanococcus.
M_maripaludis_probanno.xml

The model has 736 reactions, 740 metabolites and 458 genes. Metabolites by compartment: cytosol 699, extracellular space 41.
The model file names no subsystems; reactions are grouped by the subsystem or pathway that their identifiers have in BiGG, VMH, KEGG or MetaCyc, so a group may be only a fragment of its pathway.

Subsystems (reactions, genes):
- Reactions with no subsystem: 207, 107
- Transport: 45, 66
- Exchange and demand reactions: 45, 0
- Porphyrin and chlorophyll metabolism: 41, 30
- Purine metabolism: 31, 24
- Pyrimidine metabolism: 28, 24
- Phenylalanine, tyrosine and tryptophan biosynthesis: 19, 17
- Glycine, serine and threonine metabolism: 18, 14
- Lipopolysaccharide biosynthesis: 18, 4
- Cysteine and methionine metabolism: 17, 14
- Ubiquinone and other terpenoid-quinone biosynthesis: 15, 8
- Valine, leucine and isoleucine biosynthesis: 14, 10
- Glycolysis / Gluconeogenesis: 14, 16
- Methane metabolism: 14, 28
- Arginine and proline metabolism: 12, 8
- Pantothenate and CoA biosynthesis: 11, 9
- Alanine, aspartate and glutamate metabolism: 10, 15
- Histidine metabolism: 10, 12
- Terpenoid backbone biosynthesis: 10, 5
- Riboflavin metabolism: 9, 4
- Nicotinate and nicotinamide metabolism: 9, 6
- Lysine biosynthesis: 9, 5
- Amino sugar and nucleotide sugar metabolism: 8, 5
- Folate biosynthesis: 7, 3
- Citrate cycle (TCA cycle): 7, 8
- Thiamine metabolism: 6, 4
- Glutathione metabolism: 6, 6
- Pentose phosphate pathway: 5, 6
- Peptidoglycan biosynthesis: 4, 4
- Propanoate metabolism: 4, 1
- Biotin metabolism: 4, 4
- Streptomycin biosynthesis: 4, 2
- Valine, leucine and isoleucine degradation: 3, 1
- Vitamin B6 metabolism: 3, 3
- Nitrogen metabolism: 3, 8
- One carbon pool by folate: 3, 1
- D-Glutamine and D-glutamate metabolism: 3, 0
- Lysine degradation: 2, 1
- superpathway of chorismate metabolism: 2, 1
- D-Alanine metabolism: 2, 1
- Glycerolipid metabolism: 2, 1
- Glyoxylate and dicarboxylate metabolism: 2, 6
- Pyruvate metabolism: 2, 2
- long-chain fatty acid activation: 2, 1
- Pentose and glucuronate interconversions: 2, 2
- Fructose and mannose metabolism: 2, 3
- Fatty acid biosynthesis: 2, 2
- Phenylalanine metabolism: 2, 4
- Lipid A-core biosynthesis (E. coli K-12): 2, 0
- Taurine and hypotaurine metabolism: 2, 0
- beta-Alanine metabolism: 2, 1
- coenzyme M biosynthesis I: 2, 0
- Benzoate degradation: 1, 2
- Selenocompound metabolism: 1, 1
- Butanoate metabolism: 1, 1
- Carbon fixation in photosynthetic organisms: 1, 2
- superpathway of purine nucleotides de novo biosynthesis II: 1, 1
- superpathway of histidine, purine, and pyrimidine biosynthesis: 1, 2
- Synthesis and degradation of ketone bodies: 1, 1
- Galactose metabolism: 1, 1
- Polyketide sugar unit biosynthesis: 1, 1
- aerobic respiration I (cytochrome c): 1, 2
- enterobacterial common antigen biosynthesis: 1, 1
- rubber biosynthesis: 1, 1
- Carbon fixation pathways in prokaryotes: 1, 2
- (aminomethyl)phosphonate degradation: 1, 1
- aminopropanol phosphate biosynthesis II: 1, 0
- Tropane, piperidine and pyridine alkaloid biosynthesis: 1, 0
- Sulfur metabolism: 1, 1
- heptadecane biosynthesis: 1, 0
- L-lysine biosynthesis I: 1, 1
- L-isoleucine degradation I: 1, 1
- L-leucine degradation I: 1, 0
- Glycerophospholipid metabolism: 1, 0
- superpathway of (Kdo)2-lipid A biosynthesis: 1, 1
- ophiobolin F biosynthesis: 1, 1
- Fatty Acid Degradation: 1, 1
- Exchange: 1, 0
- ATP biosynthesis: 1, 9
- glycolysis V (Pyrococcus): 1, 1
- mixed acid fermentation: 1, 1
- superpathway of branched chain amino acid biosynthesis: 1, 1

Biomass reaction GramNegativeBiomass auto biomass: 0.246697 L-Arginine + 0.00309647 CoA + 0.127801 L-Methionine + 35.5403 H2O + 0.427934 L-Alanine + 0.211073 L-Threonine + 0.00309647 NADP + 0.00309647 Mg + 0.00309647 Menaquinone_8 + 0.00309647 NAD + 0.00309647 Riboflavin + 40.1102 ATP + 0.200831 L-Aspartate + 0.50987 Glycine + 0.285438 L-Lysine + 0.179456 L-Serine + 0.00309647 Siroheme + 0.00309647 Fe2 + 0.0841036 CTP + 0.135407 GTP + 0.00309647 Putrescine + 0.00309647 Spermidine + 0.219088 L-Glutamate + 0.219088 L-Glutamine + 0.0214393 dATP + 0.0761465 L-Cysteine + 0.0214393 TTP + 0.375389 L-Leucine + 0.00309647 K + 0.00309647 S-Adenosyl-L-methionine + Protein_biosynthesis + 0.0908319 UTP + 0.120677 L-Tyrosine + DNA_replication + 0.00309647 Co2 + 0.200831 L-Asparagine + 0.00309647 FAD + 0.00309647 Ubiquinone-8 + 0.0250106 Bactoprenyl_diphosphate + 0.0472019 L-Tryptophan + 0.0106076 dCTP + 0.00309647 Pyridoxal_phosphate + 0.184355 L-Proline + 0.00309647 TPP + RNA_transcription + 0.241799 L-Isoleucine + 0.154519 L-Phenylalanine + 0.0106076 dGTP + 0.0792636 L-Histidine + 0.00309647 Cl- + 0.352233 L-Valine + 0.00309647 Sulfate + 0.00309647 2-Demethylmenaquinone_8 + 0.00309647 fe3 + 0.0250106 Peptidoglycan_polymer_n_subunits + 0.010648 Isoheptadecanoylcardiolipin_B._subtilis + 0.010648 Stearoylcardiolipin_B._subtilis + 0.010648 Diisoheptadecanoylphosphatidylethanolamine + 0.010648 Diisoheptadecanoylphosphatidylglycerol + 0.00309647 GSH + 0.010648 Dianteisoheptadecanoylphosphatidylethanolamine + 0.00309647 Ca2 + 0.010648 Dianteisoheptadecanoylphosphatidylglycerol + 0.00309647 5-Methyltetrahydrofolate + 0.00309647 Tetrahydrofolate + 0.0250106 core_oligosaccharide_lipid_A + 0.010648 Phosphatidylglycerol_dioctadecanoyl + 0.00309647 Calomide + 0.010648 Anteisoheptadecanoylcardiolipin_B._subtilis + 0.00309647 ACP + 0.010648 phosphatidylethanolamine_dioctadecanoyl + 0.00309647 10-Formyltetrahydrofolate + 0.00309647 Heme => 40 H + 39.9969 Phosphate + 40 ADP + 0.484612 PPi + 0.00309647 Dimethylbenzimidazole + 0.00309647 apo-ACP + Biomass + 0.0250106 Peptidoglycan_polymer_n-1_subunits + 0.00309647 Cobinamide